One subsystem of AGORA2 Escherichia coli BL21DE3, a genome-scale metabolic model of Escherichia coli BL21DE3, version 2.01: 15 reactions and 18 genes.

- D-ribulose 5-phosphate(2-) → 3,4-dihydroxy-2-butanone 4-phosphate + Formate + H+ in the cytosol. 3,4-Dihydroxy-2-butanone-4-phosphate synthase (EC 4.1.99.12), encoded by 469008.4.715_6.peg.
- 4-(1-D-Ribitylamino)-5-aminouracil + 3,4-dihydroxy-2-butanone 4-phosphate → 6,7-Dimethyl-8-(1-D-ribityl)lumazine + 2 H2O + phosphate in the cytosol. riboflavin synthase (EC 2.5.1.9), encoded by 469008.4.3354_8.peg.
- 2 6,7-Dimethyl-8-(1-D-ribityl)lumazine → 4-(1-D-Ribitylamino)-5-aminouracil + Riboflavin in the cytosol. riboflavin synthase (EC 2.5.1.9), encoded by 469008.4.2041_10.peg.
- CTP + Riboflavin ⇌ CDP + FMN + H+ in the cytosol. CTP:riboflavin 5-phosphotransferase, encoded by WP_001300387.1.
- ATP + FMN + H+ → FAD + Diphosphate in the cytosol. FMN Adenylyltransferase (EC 2.7.7.2), encoded by 469008.4.3719_17_19.peg.
- FMN + H+ + NADH → Reduced FMN + NAD+ in the cytosol. FMN reductase (EC 1.5.1.29), encoded by B21_RS04995 or WP_001028095.1.
- ATP + Riboflavin → ADP + FMN + H+ in the cytosol. Riboflavin Kinase (EC 2.7.1.26), encoded by 469008.4.3719_17_19.peg.
- 2,5-Diamino-6-(ribosylamino)-4-(3H)-pyrimidinone 5-phosphate + H2O + H+ → 5-Amino-6-(5-phosphoribosylamino)uracil + Ammonium in the cytosol. diaminohydroxyphosphoribosylaminopryrimidine deaminase (25drapp) (EC 3.5.4.26), encoded by 469008.4.3355_2_5.peg.
- 5-Amino-6-(5-phosphoribosylamino)uracil + H+ + NADPH → 5-Amino-6-(5-phosphoribitylamino)uracil + NADP+ in the cytosol. 5-amino-6-(5-phosphoribosylamino)uracil reductase (EC 1.1.1.193), encoded by 469008.4.3355_2_5.peg.
- 5-Amino-6-(5-phosphoribitylamino)uracil + H2O → 4-(1-D-Ribitylamino)-5-aminouracil + phosphate in the cytosol. pyrimidine phosphatase (EC 3.1.3.-), no gene assigned.
- 4 Fe2+ + 4 H+ + O2 → 4 Fe3+ + 2 H2O in the cytosol. Ferroxidase (EC 1.16.3.1), encoded by B21_RS04200.
- GTP + 3 H2O → 2,5-Diamino-6-hydroxy-4-(5-phosphoribosylamino)-pyrimidine + Formate + 2 H+ + Diphosphate in the cytosol. GTP cyclohydrolase II (EC 3.5.4.25), encoded by 469008.4.2415.peg.
- 2,5-Diamino-6-hydroxy-4-(5-phosphoribosylamino)-pyrimidine + H2O + H+ → 5-Amino-6-(5-phosphoribosylamino)uracil + Ammonium in the cytosol. diaminohydroxyphosphoribosylaminopyrimidine deaminase (EC 3.5.4.26), encoded by (B21_RS01900 and B21_RS01900) or (B21_RS14195 or WP_001301062.1).
- ATP + GTP → AMP + Guanosine 3-diphosphate 5-triphosphate + H+ in the cytosol. GTP diphosphokinase (EC 2.7.6.5), encoded by B21_RS13710 or B21_RS18325 or WP_000226815.1.
- H2O + NMN → phosphate + N-Ribosylnicotinamide in the cytosol. 5-Nucleotidase (dTMP) (EC 3.1.3.35, 3.1.3.5, 3.1.3.89), encoded by B21_RS02255 or B21_RS20670.

Genes: 469008.4.3355_2_5.peg, 469008.4.715_6.peg, B21_RS01900, B21_RS14195, WP_001301062.1, B21_RS04200, 469008.4.3719_17_19.peg, B21_RS04995, WP_001028095.1, 469008.4.2415.peg, B21_RS13710, B21_RS18325, WP_000226815.1, B21_RS02255, B21_RS20670, WP_001300387.1, 469008.4.3354_8.peg, 469008.4.2041_10.peg

Subsystem: Vitamin B2 metabolism